A KEGG organism pathway
Organism: Triticum aestivum (bread wheat) (Eukaryotes > Plants > Monocots > Grass family) (part 1 of 2)
The steps and any description are KEGG's general ones. This genome's genes are matched to them by orthology.

Reaction sequence 1
1. CO2 + D-Ribulose 1,5-bisphosphate <=> 3-Phospho-D-glycerate. D-Ribulose 1,5-bisphosphate + CO2 + H2O <=> 2 3-Phospho-D-glycerate (R00024, EC 4.1.1.39). Catalysed by ribulose-bisphosphate carboxylase large chain: 100049018, 123055349, 123061424, 123069406, 123119056, 123123053, 123166275, rbcL (803091); ribulose-bisphosphate carboxylase small chain: 123043394, 123043396, 123043397, 123043398, 123043399, 123043400, 123043401, 123051262, 123051263, 123051264, 123051265, 123051266, 123051267, 123103336, 123103338, 123111524, 123111526, 123120777, 123120782, 123187222, 123187223, 123187224, 123187225, 123187226, 123187227, 123187228.
2. 3-Phospho-D-glycerate <=> 3-Phospho-D-glyceroyl phosphate. ATP + 3-Phospho-D-glycerate <=> ADP + 3-Phospho-D-glyceroyl phosphate (R01512, EC 2.7.2.3). Catalysed by phosphoglycerate kinase: 123044210, 123119176, 123132578, 123138101, 123144162, 123154557, 123160475, 123166750, 123180934, 123182478, 543279, 543496.
3. 3-Phospho-D-glyceroyl phosphate <=> D-Glyceraldehyde 3-phosphate. D-Glyceraldehyde 3-phosphate + Orthophosphate + NAD+ <=> 3-Phospho-D-glyceroyl phosphate + NADH + H+ (R01061, EC 1.2.1.12). Catalysed by glyceraldehyde 3-phosphate dehydrogenase (phosphorylating): 100125727, 100415882, 123052105, 123056704, 123064730, 123073687, 123073903, 123090033, 123091015, 123096629, 123127623, 123132569, 123136648, 123144146, 123149204, 123157430, 123160238, 123163161, 123164327, 123165673, 543418. Alternatively: D-Glyceraldehyde 3-phosphate + Orthophosphate + NADP+ <=> 3-Phospho-D-glyceroyl phosphate + NADPH + H+ (R01063, EC 1.2.1.13). Catalysed by glyceraldehyde-3-phosphate dehydrogenase (NADP+) (phosphorylating): 123045658, 123053529, 123093580, 123098850, 123105786, 123189421.
4. D-Glyceraldehyde 3-phosphate <=> Glycerone phosphate (R01015, EC 5.3.1.1). Catalysed by triosephosphate isomerase (TIM): 123060138, 123062549, 123068613, 123071379, 123104574, 123112845, 123122343, 542987.
5. D-Glyceraldehyde 3-phosphate + Glycerone phosphate <=> D-Fructose 1,6-bisphosphate. D-Fructose 1,6-bisphosphate <=> Glycerone phosphate + D-Glyceraldehyde 3-phosphate (R01068, EC 4.1.2.13). Catalysed by fructose-bisphosphate aldolase, class I: 100415821, 123059824, 123062806, 123062809, 123071650, 123071651, 123076846, 123079984, 123079989, 123079991, 123086572, 123091418, 123102769, 123111000, 123120002, 123148234, 123157039, 123165514, 542930.
6. D-Fructose 1,6-bisphosphate <=> D-Fructose 6-phosphate. D-Fructose 1,6-bisphosphate + H2O <=> D-Fructose 6-phosphate + Orthophosphate (R00762, EC 3.1.3.11). Catalysed by fructose-1,6-bisphosphatase I: 123057722, 123062712, 123071530, 123079870, 123092638, 123097948, 123134859, 123149262, 123160623, 123171571, 123182160, 123182164, FBP (543276).
7. D-Fructose 6-phosphate + D-Glyceraldehyde 3-phosphate <=> D-Erythrose 4-phosphate + D-Xylulose 5-phosphate (R01067, EC 2.2.1.1). Catalysed by transketolase: 123038959, 123051323, 123088174, 123150036, 123165497.
8. D-Erythrose 4-phosphate + Glycerone phosphate <=> Sedoheptulose 1,7-bisphosphate. Sedoheptulose 1,7-bisphosphate <=> Glycerone phosphate + D-Erythrose 4-phosphate (R01829, EC 4.1.2.13). Catalysed by fructose-bisphosphate aldolase, class I: 100415821, 123059824, 123062806, 123062809, 123071650, 123071651, 123076846, 123079984, 123079989, 123079991, 123086572, 123091418, 123102769, 123111000, 123120002, 123148234, 123157039, 123165514, 542930.
9. From the product of step 7: D-Erythrose 4-phosphate + D-Fructose 6-phosphate <=> Sedoheptulose 7-phosphate + D-Glyceraldehyde 3-phosphate. Sedoheptulose 7-phosphate + D-Glyceraldehyde 3-phosphate <=> D-Erythrose 4-phosphate + D-Fructose 6-phosphate (R08575, EC 2.2.1.2). Catalysed by transaldolase: 123063182, 123072083, 123080370, 123147368, 123158545, 123165449.
10. From the product of step 8: Sedoheptulose 1,7-bisphosphate <=> Sedoheptulose 7-phosphate. Sedoheptulose 1,7-bisphosphate + H2O <=> Sedoheptulose 7-phosphate + Orthophosphate (R01845, EC 3.1.3.37). Catalysed by sedoheptulose-bisphosphatase: 123062621, 123071437, 123079778.
11. Sedoheptulose 7-phosphate + D-Glyceraldehyde 3-phosphate <=> D-Ribose 5-phosphate + D-Xylulose 5-phosphate (R01641, EC 2.2.1.1). Catalysed by transketolase: 123038959, 123051323, 123088174, 123150036, 123165497.
12. D-Ribose 5-phosphate <=> D-Ribulose 5-phosphate (R01056, EC 5.3.1.6). Catalysed by ribose 5-phosphate isomerase A: 123045208, 123052694, 123053042, 123105261, 123113519, 123123050, 123135816, 123143347, 123188559, 123188952.
13. From the product of step 11: D-Xylulose 5-phosphate <=> D-Ribulose 5-phosphate. D-Ribulose 5-phosphate <=> D-Xylulose 5-phosphate (R01529, EC 5.1.3.1). Catalysed by ribulose-phosphate 3-epimerase: 123084787, 123093298, 123098569, 123104304, 123112560, 123122059.
14. D-Ribulose 5-phosphate <=> D-Ribulose 1,5-bisphosphate. ATP + D-Ribulose 5-phosphate <=> ADP + D-Ribulose 1,5-bisphosphate (R01523, EC 2.7.1.19). Catalysed by phosphoribulokinase: 123128079, 123137868, 543283.

Reaction sequence 2
1. beta-D-Glucose 6-phosphate <=> D-Glucono-1,5-lactone 6-phosphate. beta-D-Glucose 6-phosphate + NADP+ <=> D-Glucono-1,5-lactone 6-phosphate + NADPH + H+ (R02736, EC 1.1.1.363, 1.1.1.49). Catalysed by glucose-6-phosphate 1-dehydrogenase: 123043402, 123045808, 123051272, 123053692, 123085711, 123092298, 123097637, 123127609, 123132469, 123136536, 123137379, 123144047, 123144722, 123172285, 123187235, 542778. Alternatively: beta-D-Glucose 6-phosphate + NAD+ <=> D-Glucono-1,5-lactone 6-phosphate + NADH + H+ (R10907, EC 1.1.1.363). Catalysed by glucose-6-phosphate 1-dehydrogenase: 123043402, 123045808, 123051272, 123053692, 123085711, 123092298, 123097637, 123127609, 123132469, 123136536, 123137379, 123144047, 123144722, 123172285, 123187235, 542778.
2. D-Glucono-1,5-lactone 6-phosphate <=> 6-Phospho-D-gluconate. D-Glucono-1,5-lactone 6-phosphate + H2O <=> 6-Phospho-D-gluconate (R02035, EC 3.1.1.31). Catalysed by 6-phosphogluconolactonase: 123044269, 123052150, 123055711, 123112790, 123122268, 123152381, 123167778, 123188007.
3. 6-Phospho-D-gluconate <=> D-Ribulose 5-phosphate. 6-Phospho-D-gluconate + NADP+ <=> D-Ribulose 5-phosphate + CO2 + NADPH + H+ (R01528, EC 1.1.1.44). Catalysed by 6-phosphogluconate dehydrogenase: 123064785, 123072619, 123080729, 123084428, 123088402, 123151599, 123170226, 123182795. Alternatively: 6-Phospho-D-gluconate + NAD+ <=> D-Ribulose 5-phosphate + CO2 + NADH + H+ (R10221, EC 1.1.1.343). Catalysed by 6-phosphogluconate dehydrogenase: 123064785, 123072619, 123080729, 123084428, 123088402, 123151599, 123170226, 123182795.
4. D-Ribulose 5-phosphate <=> D-Xylulose 5-phosphate. Reaction R01529 (123084787, 123093298, 123098569, 123104304, 123112560, 123122059), as in step 13 of reaction sequence 1.
5. From the product of step 3: D-Ribulose 5-phosphate <=> D-Ribose 5-phosphate. Reaction R01056 (123045208, 123052694, 123053042, 123105261, 123113519, 123123050, 123135816, 123143347, 123188559, 123188952), as in step 12 of reaction sequence 1.
6. D-Ribose 5-phosphate + D-Xylulose 5-phosphate <=> Sedoheptulose 7-phosphate + D-Glyceraldehyde 3-phosphate. Reaction R01641 (123038959, 123051323, 123088174, 123150036, 123165497), as in step 11 of reaction sequence 1.
7. Sedoheptulose 7-phosphate + D-Glyceraldehyde 3-phosphate <=> D-Erythrose 4-phosphate + D-Fructose 6-phosphate. Reaction R08575 (123063182, 123072083, 123080370, 123147368, 123158545, 123165449), as in step 9 of reaction sequence 1.
8. D-Erythrose 4-phosphate + D-Xylulose 5-phosphate <=> D-Fructose 6-phosphate + D-Glyceraldehyde 3-phosphate. Reaction R01067 (123038959, 123051323, 123088174, 123150036, 123165497), as in step 7 of reaction sequence 1.
9. D-Fructose 6-phosphate <=> alpha-D-Glucose 6-phosphate. alpha-D-Glucose 6-phosphate <=> D-Fructose 6-phosphate (R13199, EC 5.3.1.9). Catalysed by glucose-6-phosphate isomerase: 123104030, 123112261, 123121778, 123180029, 123187500, 780596.
10. alpha-D-Glucose 6-phosphate <=> beta-D-Glucose 6-phosphate (R02739, EC 5.1.3.15, 5.3.1.9). Catalysed by glucose-6-phosphate 1-epimerase: 123046536, 123047018, 123054394, 123054850, 123103511, 123111728, 123121283, 123132518, 123136594, 123144108, 123154745, 123155984, 123169532, 123183195, 123190285, 123190692; glucose-6-phosphate isomerase: 123104030, 123112261, 123121778, 123180029, 123187500, 780596.

Reaction sequence 3
1. Phosphoenolpyruvate <=> Oxaloacetate. Orthophosphate + Oxaloacetate <=> H2O + Phosphoenolpyruvate + CO2 (R00345, EC 4.1.1.31). Catalysed by phosphoenolpyruvate carboxylase: 123057453, 123060630, 123062103, 123064236, 123069256, 123070833, 123073572, 123077770, 123079223, 123103489, 123121238, 123127443, 123137097, 123144536, 123147894, 123156484, 123164058, 543328.
2. Oxaloacetate <=> L-Aspartate. L-Aspartate + 2-Oxoglutarate <=> Oxaloacetate + L-Glutamate (R00355, EC 2.6.1.1). Catalysed by aspartate aminotransferase, cytoplasmic: 100136994, 123062118, 123079235; aspartate aminotransferase, mitochondrial: 123131642, 123135434, 123143024, 123147957, 123160631, 123168711.
3. L-Aspartate <=> Oxaloacetate. Reaction R00355 (100136994, 123062118, 123079235, 123131642, 123135434, 123143024, 123147957, 123160631, 123168711), as in step 2 of reaction sequence 3.
4. Oxaloacetate <=> (S)-Malate. (S)-Malate + NAD+ <=> Oxaloacetate + NADH + H+ (R00342, EC 1.1.1.37). Catalysed by malate dehydrogenase: 123121388, 123181082, 543356; malate dehydrogenase: 123061608, 123063924, 123069208, 123070231, 123078683, 123101999, 123105182, 123110116, 123113465, 123119122, 123141350, 123147663, 123148291, 123157230, 123169447, 123182718, 123183216, 543109.
5. (S)-Malate <=> Pyruvate. (S)-Malate + NAD+ <=> Pyruvate + CO2 + NADH + H+ (R00214, EC 1.1.1.39). Catalysed by malate dehydrogenase (decarboxylating): 123044809, 123048050, 123052611, 123123205, 123181203, 123188587.
6. Pyruvate <=> L-Alanine. L-Alanine + 2-Oxoglutarate <=> Pyruvate + L-Glutamate (R00258, EC 2.6.1.2). Catalysed by alanine transaminase: 123044204, 123052079, 123102318, 123103792, 123110496, 123111103, 123112019, 123119500, 123121568, 123180387, 123190806, 543047; glutamate--glyoxylate aminotransferase: 123045110, 123052946, 123188854.
7. L-Alanine <=> Pyruvate. Reaction R00258 (123044204, 123052079, 123102318, 123103792, 123110496, 123111103, 123112019, 123119500, 123121568, 123180387, 123190806, 543047, 123045110, 123052946, 123188854), as in step 6 of reaction sequence 3.
8. Pyruvate <=> Phosphoenolpyruvate. ATP + Pyruvate + Orthophosphate <=> AMP + Phosphoenolpyruvate + Diphosphate (R00206, EC 2.7.9.1). Catalysed by pyruvate, orthophosphate dikinase: 123055206, 123132411, 123181969, 542924.

Reaction sequence 4
1. Phosphoenolpyruvate <=> Oxaloacetate. Reaction R00345 (123057453, 123060630, 123062103, 123064236, 123069256, 123070833, 123073572, 123077770, 123079223, 123103489, 123121238, 123127443, 123137097, 123144536, 123147894, 123156484, 123164058, 543328), as in step 1 of reaction sequence 3.
2. Oxaloacetate <=> (S)-Malate. (S)-Malate + NADP+ <=> Oxaloacetate + NADPH + H+ (R00343, EC 1.1.1.82). Catalysed by malate dehydrogenase (NADP+): 123054367, 123097218, 123101856, 123154897, 123159028, 123165753.
3. (S)-Malate <=> Pyruvate + CO2. (S)-Malate + NADP+ <=> Pyruvate + CO2 + NADPH + H+ (R00216, EC 1.1.1.40). Catalysed by malate dehydrogenase (oxaloacetate-decarboxylating)(NADP+): 100137005, 100286394, 123060387, 123061943, 123062027, 123070636, 123070746, 123077443, 123079048, 123079139, 123115296, 123180732.
4. Pyruvate <=> Phosphoenolpyruvate. Reaction R00206 (123055206, 123132411, 123181969, 542924), as in step 8 of reaction sequence 3.

Reaction sequence 5
1. Nitrate <=> Nitrite. Nitrite + NAD+ + H2O <=> Nitrate + NADH + H+ (R00794, EC 1.7.1.1, 1.7.1.2). Catalysed by nitrate reductase (NAD(P)H): 123084198, 123128536, 123131635, 123135422, 123138401, 123143006, 123145655, 123152955, 123170733. Alternatively: Nitrite + NADP+ + H2O <=> Nitrate + NADPH + H+ (R00796, EC 1.7.1.2, 1.7.1.3). Catalysed by nitrate reductase (NAD(P)H): 123084198, 123128536, 123131635, 123135422, 123138401, 123143006, 123145655, 123152955, 123170733.
2. Nitrite <=> Ammonia. Ammonia + 2 H2O + 6 Oxidized ferredoxin <=> Nitrite + 6 Reduced ferredoxin + 6 H+ (R00790, EC 1.7.7.1). Catalysed by ferredoxin-nitrite reductase: 100240699, 123138457, 123145709.

Further reactions
Acetyl-CoA <=> Malonyl-CoA. ATP + Acetyl-CoA + HCO3- <=> ADP + Orthophosphate + Malonyl-CoA (R00742, EC 6.4.1.2). Catalysed by acetyl-CoA carboxylase / biotin carboxylase 1: 123043421, 123087803, 123187246, 542885, 542886, 543362, 543414.
3-Hydroxypropionyl-CoA <=> Propenoyl-CoA. 3-Hydroxypropionyl-CoA <=> Propenoyl-CoA + H2O (R03045, EC 4.2.1.17). Catalysed by enoyl-CoA hydratase: 123085682, 123092350, 123097662.
Succinate <=> Fumarate. Quinone + Succinate <=> Hydroquinone + Fumarate (R02164, EC 1.3.5.1). Catalysed by succinate dehydrogenase (ubiquinone) flavoprotein subunit: 123044980, 123052891, 123105214, 123113485, 123123009, 123188780; succinate dehydrogenase (ubiquinone) iron-sulfur subunit: 123106994, 123124739, 123147503, 123156079, 123164266; succinate dehydrogenase (ubiquinone) cytochrome b560 subunit: 123044662, 123050789, 123186692, 123188416, 542916; succinate dehydrogenase (ubiquinone) subunit 4: 123053800, 123063298, 123072275, 123080506, 123130094, 123181807.
Fumarate <=> (S)-Malate. (S)-Malate <=> Fumarate + H2O (R01082, EC 4.2.1.2). Catalysed by fumarate hydratase, class II: 123085815, 123092189, 123097526.
Succinate semialdehyde <=> 4-Hydroxybutanoic acid. 4-Hydroxybutanoic acid + NADP+ <=> Succinate semialdehyde + H+ + NADPH (R09281, EC 1.1.1.-). Catalysed by glyoxylate/succinic semialdehyde reductase: 123069969, 123078433, 123132484, 123136555, 123144062.
Crotonoyl-CoA <=> (S)-3-Hydroxybutanoyl-CoA. (S)-3-Hydroxybutanoyl-CoA <=> Crotonoyl-CoA + H2O (R03026, EC 4.2.1.17). Catalysed by enoyl-CoA hydratase: 123085682, 123092350, 123097662.
Acetoacetyl-CoA <=> Acetyl-CoA. 2 Acetyl-CoA <=> CoA + Acetoacetyl-CoA (R00238, EC 2.3.1.9). Catalysed by acetyl-CoA C-acetyltransferase: 123043238, 123051108, 123059755, 123068180, 123076730, 123101313, 123114758, 123120873, 123142559, 123187055.
2-Oxoglutarate <=> Isocitrate. Isocitrate + NADP+ <=> 2-Oxoglutarate + CO2 + NADPH + H+ (R00267, EC 1.1.1.42). Catalysed by isocitrate dehydrogenase: 123045993, 123053862, 123060892, 123061628, 123069513, 123070247, 123078014, 123078694, 123189737.
Isocitrate <=> cis-Aconitate. Isocitrate <=> cis-Aconitate + H2O (R01900, EC 4.2.1.3). Catalysed by aconitate hydratase: 100682506, 123061060, 123069648, 123069649, 123093677, 123098925, 123105863, 123139919, 123146225, 123150387, 123169042.
cis-Aconitate <=> Citrate. Citrate <=> cis-Aconitate + H2O (R01325, EC 4.2.1.3). Catalysed by aconitate hydratase: 100682506, 123061060, 123069648, 123069649, 123093677, 123098925, 123105863, 123139919, 123146225, 123150387, 123169042.
Citrate <=> Acetyl-CoA. ATP + Citrate + CoA <=> ADP + Orthophosphate + Acetyl-CoA + Oxaloacetate (R00352, EC 2.3.3.8). Catalysed by ATP citrate (pro-S)-lyase: 123061175, 123069747, 123078214, 123086241, 123091785, 123096815, 123102535, 123110723, 123119724, 123148541, 123157439, 123164448.
Oxaloacetate + Acetyl-CoA <=> Citrate. Citrate + CoA <=> Acetyl-CoA + H2O + Oxaloacetate (R00351, EC 2.3.3.1). Catalysed by citrate synthase: 123101294, 123105232, 123113497, 123123023, 123132662, 123136754, 123144240.
Isocitrate <=> Oxalosuccinate. Isocitrate + NADP+ <=> Oxalosuccinate + NADPH + H+ (R01899, EC 1.1.1.42). Catalysed by isocitrate dehydrogenase: 123045993, 123053862, 123060892, 123061628, 123069513, 123070247, 123078014, 123078694, 123189737.
Oxalosuccinate <=> 2-Oxoglutarate. Oxalosuccinate <=> 2-Oxoglutarate + CO2 (R00268, EC 1.1.1.42). Catalysed by isocitrate dehydrogenase: 123045993, 123053862, 123060892, 123061628, 123069513, 123070247, 123078014, 123078694, 123189737.
2-Oxoglutarate <=> L-Glutamate. L-Glutamate + NADP+ + H2O <=> 2-Oxoglutarate + Ammonia + NADPH + H+ (R00248, EC 1.4.1.3, 1.4.1.4). Catalysed by glutamate dehydrogenase (NAD(P)+): 100682519, 123046199, 123054077, 123105375, 123113648, 123163076, 123189950; glutamate dehydrogenase (NADP+): 123061287, 123069831, 123078374.
Glycine <=> L-Serine. 5,10-Methylenetetrahydrofolate + Glycine + H2O <=> Tetrahydrofolate + L-Serine (R00945, EC 2.1.2.1). Catalysed by glycine hydroxymethyltransferase: 123046970, 123052367, 123054800, 123062770, 123071594, 123079940, 123086926, 123091051, 123096060, 123128436, 123181675, 123190643.
L-Serine <=> Hydroxypyruvate. L-Serine + Glyoxylate <=> Hydroxypyruvate + Glycine (R00588, EC 2.6.1.45). Catalysed by alanine-glyoxylate transaminase / serine-glyoxylate transaminase / serine-pyruvate transaminase: 123151055, 123155556, 123164287.
Hydroxypyruvate <=> D-Glycerate. D-Glycerate + NAD+ <=> Hydroxypyruvate + NADH + H+ (R01388, EC 1.1.1.29, 1.1.1.81). Catalysed by glycerate dehydrogenase: 123131541, 123135337, 123142882; glyoxylate/hydroxypyruvate reductase: 123040100, 123043191, 123043229, 123043232, 123043236, 123048271, 123051081, 123051097, 123051099, 123051103, 123051104, 123083200, 123083229, 123083259, 123147064, 123159750, 123184308, 123187043, 123187044, 123187045, 123187051, 123187053.
2-Phospho-D-glycerate <=> Phosphoenolpyruvate. 2-Phospho-D-glycerate <=> Phosphoenolpyruvate + H2O (R00658, EC 4.2.1.11). Catalysed by enolase 1/2/3: 123085386, 123087867, 123092649, 123097957, 123101998, 123102003, 123103623, 123110113, 123110114, 123111836, 123119121, 123119125, 123121400, 123149998, 123165975.
5-Carboxy-2-pentenoyl-CoA <=> (3S)-3-Hydroxyadipyl-CoA. 5-Carboxy-2-pentenoyl-CoA + H2O <=> (3S)-3-Hydroxyadipyl-CoA (R06942, EC 4.2.1.17). Catalysed by enoyl-CoA hydratase: 123085682, 123092350, 123097662.
(3S)-3-Hydroxyadipyl-CoA <=> 3-Oxoadipyl-CoA. (3S)-3-Hydroxyadipyl-CoA + NAD+ <=> 3-Oxoadipyl-CoA + NADH + H+ (R06941, EC 1.1.1.157). Catalysed by 3-hydroxybutyryl-CoA dehydrogenase: 123062298, 123071057, 123079429.
Acetate <=> Acetyl-CoA. ATP + Acetate + CoA <=> AMP + Diphosphate + Acetyl-CoA (R00235, EC 6.2.1.1). Catalysed by acetyl-CoA synthetase: 123045367, 123053209, 123128986, 123139862, 123146167, 123189120; acetate/butyrate---CoA ligase: 123085654, 123085655, 123092373, 123092374, 123097693, 123097694.
Formate + Tetrahydrofolate <=> 10-Formyltetrahydrofolate. Tetrahydrofolate + Formate + ATP <=> ADP + Orthophosphate + 10-Formyltetrahydrofolate (R00943, EC 6.3.4.3). Catalysed by formate--tetrahydrofolate ligase: 123112155.
(2R)-3-Sulfolactate <=> 3-Sulfopyruvate. (2R)-3-Sulfolactate + NAD+ <=> 3-Sulfopyruvate + NADH + H+ (R07136, EC 1.1.1.37). Catalysed by malate dehydrogenase: 123121388, 123181082, 543356; malate dehydrogenase: 123061608, 123063924, 123069208, 123070231, 123078683, 123101999, 123105182, 123110116, 123113465, 123119122, 123141350, 123147663, 123148291, 123157230, 123169447, 123182718, 123183216, 543109.
L-Aspartate <=> 4-Phospho-L-aspartate. ATP + L-Aspartate <=> ADP + 4-Phospho-L-aspartate (R00480, EC 2.7.2.4). Catalysed by aspartate kinase: 123063199, 123072106, 123080390, 123084075, 123084076, 123087631, 123114304, 123114323, 123123463, 123123794, 123123809, 123162605; bifunctional aspartokinase / homoserine dehydrogenase 1: 123103441, 123111639, 123121084.
4-Phospho-L-aspartate <=> L-Aspartate 4-semialdehyde. L-Aspartate 4-semialdehyde + Orthophosphate + NADP+ <=> 4-Phospho-L-aspartate + NADPH + H+ (R02291, EC 1.2.1.11). Catalysed by aspartate-semialdehyde dehydrogenase: 123105106, 123113398, 123122915.
3-Oxopropanoate <=> Acetyl-CoA. 3-Oxopropanoate + CoA + NAD+ <=> Acetyl-CoA + CO2 + NADH + H+ (R00705, EC 1.2.1.18, 1.2.1.27). Catalysed by malonate-semialdehyde dehydrogenase (acetylating) / methylmalonate-semialdehyde dehydrogenase: 123054685, 123190536, 543101.
3-Oxopropanoate <=> Acetyl-CoA. 3-Oxopropanoate + CoA + NADP+ <=> Acetyl-CoA + CO2 + NADPH + H+ (R00706, EC 1.2.1.18). Catalysed by malonate-semialdehyde dehydrogenase (acetylating) / methylmalonate-semialdehyde dehydrogenase: 123054685, 123190536, 543101.
D-Fructose 6-phosphate <=> D-Fructose 1,6-bisphosphate. ATP + D-Fructose 6-phosphate <=> ADP + D-Fructose 1,6-bisphosphate (R00756, EC 2.7.1.11). Catalysed by 6-phosphofructokinase 1: 123045718, 123053591, 123060374, 123061968, 123063668, 123068905, 123077433, 123079080, 123080172, 123087974, 123102614, 123103887, 123110798, 123112116, 123119796, 123120752, 123121647, 123129788, 123140845, 123149986, 123165545, 123182687, 123189489, 543430.
Oxaloacetate <=> Phosphoenolpyruvate. ATP + Oxaloacetate <=> ADP + Phosphoenolpyruvate + CO2 (R00341, EC 4.1.1.49). Catalysed by phosphoenolpyruvate carboxykinase (ATP): 123085323, 123092719, 123098016.
Sulfate <=> Adenylyl sulfate. ATP + Sulfate <=> Diphosphate + Adenylyl sulfate (R00529, EC 2.7.7.4). Catalysed by 3'-phosphoadenosine 5'-phosphosulfate synthase: 123043218, 123051085, 123104987, 123113276, 123122789, 123187027.
Adenylyl sulfate <=> 3'-Phosphoadenylyl sulfate. ATP + Adenylyl sulfate <=> ADP + 3'-Phosphoadenylyl sulfate (R00509, EC 2.7.1.25). Catalysed by adenylylsulfate kinase: 123044466, 123052326, 123057800, 123064769, 123067314, 123073928, 123084986, 123093083, 123098361, 123188081; 3'-phosphoadenosine 5'-phosphosulfate synthase: 123043218, 123051085, 123104987, 123113276, 123122789, 123187027.
Sulfite <=> Hydrogen sulfide. Hydrogen sulfide + 6 Oxidized ferredoxin + 3 H2O <=> Sulfite + 6 Reduced ferredoxin + 6 H+ (R00859, EC 1.8.7.1). Catalysed by sulfite reductase (ferredoxin): 123061605, 123139035, 123182542.
Acetaldehyde <=> Acetate. Acetaldehyde + NAD+ + H2O <=> Acetate + NADH + H+ (R00710, EC 1.2.1.3). Catalysed by aldehyde dehydrogenase (NAD+): 123046171, 123054052, 123086691, 123090531, 123090535, 123091307, 123096283, 123102835, 123111064, 123120057, 123127862, 123128273, 123137778, 123137781, 123144959, 123144961, 123145386, 123150072, 123155636, 123169885, 123189943; aldehyde dehydrogenase family 7 member A1: 100682438, 123111970, 123121538.
Glycolate <=> Glyoxylate. Glycolate + NADP+ <=> Glyoxylate + NADPH + H+ (R00465, EC 1.1.1.79). Catalysed by glyoxylate/hydroxypyruvate reductase: 123040100, 123043191, 123043229, 123043232, 123043236, 123048271, 123051081, 123051097, 123051099, 123051103, 123051104, 123083200, 123083229, 123083259, 123147064, 123159750, 123184308, 123187043, 123187044, 123187045, 123187051, 123187053; glyoxylate/succinic semialdehyde reductase: 123069969, 123078433, 123132484, 123136555, 123144062.
Glycolate <=> Glyoxylate. Glycolate + Oxygen <=> Glyoxylate + Hydrogen peroxide (R00475, EC 1.1.3.15). Catalysed by (S)-2-hydroxy-acid oxidase: 123044208, 123044949, 123046776, 123052086, 123052852, 123054632, 123104178, 123105314, 123113580, 123121936, 123123107, 123187942, 123188736, 123190480.
Glycolate <=> Glyoxylate. Glycolate + NAD+ <=> Glyoxylate + NADH + H+ (R00717, EC 1.1.1.29). Catalysed by glycerate dehydrogenase: 123131541, 123135337, 123142882.
3-Hydroxypropanoate <=> 3-Oxopropanoate. 3-Hydroxypropanoate + NAD+ <=> 3-Oxopropanoate + NADH + H+ (R01608, EC 1.1.1.59). Catalysed by 3-hydroxyisobutyrate/3-hydroxypropionate dehydrogenase: 123154424, 123159992, 123167292.
Succinate <=> Succinyl-CoA. ITP + Succinate + CoA <=> IDP + Orthophosphate + Succinyl-CoA (R00727, EC 6.2.1.4). Catalysed by succinyl-CoA synthetase alpha subunit: 123044441, 123052304, 123188104; succinyl-CoA synthetase beta subunit: 123127746, 123137501, 123144854.
Fumarate + Acetoacetate <=> 4-Fumarylacetoacetate. Acetoacetate + Fumarate <=> 4-Fumarylacetoacetate + H2O (R01364, EC 3.7.1.2). Catalysed by fumarylacetoacetase: 123132585, 123136727, 123144206.
(S)-Malate <=> Glyoxylate. (S)-Malate + CoA <=> Acetyl-CoA + H2O + Glyoxylate (R00472, EC 2.3.3.9). Catalysed by malate synthase: 123041565, 123053707, 123189581.
Pyruvate <=> Phosphoenolpyruvate. ATP + Pyruvate <=> ADP + Phosphoenolpyruvate (R00200, EC 2.7.1.40). Catalysed by pyruvate kinase: 123044845, 123047406, 123051905, 123052685, 123055209, 123061107, 123061644, 123069694, 123070270, 123078179, 123078713, 123085742, 123086547, 123087306, 123090631, 123091386, 123092259, 123095662, 123096357, 123097599, 123103025, 123111195, 123113040, 123120278, 123127923, 123180560, 123181626, 123188631, 123191042.
Pyruvate <=> Acetyl-CoA. Pyruvate + CoA + NAD+ <=> Acetyl-CoA + CO2 + NADH + H+ (R00209, EC 1.2.1.104). Catalysed by pyruvate dehydrogenase E1 component subunit alpha: 100682413, 123043077, 123050972, 123128418, 123145538, 123150992, 123160228, 123167622, 123186940; pyruvate dehydrogenase E1 component subunit beta: 123102103, 123104335, 123104909, 123110244, 123112619, 123113200, 123119286, 123122107, 123122721, 123151993, 123156423, 123164693; dihydrolipoyl dehydrogenase: 123038214, 123038886, 123108104, 123113336, 123114079, 123180227, 123180580, 123180603, 123189229; pyruvate dehydrogenase E2 component (dihydrolipoyllysine-residue acetyltransferase): 123043125, 123051026, 123088562, 123102902, 123103709, 123105658, 123111014, 123111930, 123113978, 123120043, 123121487, 123123478, 123131653, 123138646, 123143036, 123147405, 123149330, 123155652, 123164759, 123164772, 123186971.
(S)-3-Hydroxybutanoyl-CoA <=> Acetoacetyl-CoA. (S)-3-Hydroxybutanoyl-CoA + NADP+ <=> Acetoacetyl-CoA + NADPH + H+ (R01976, EC 1.1.1.157). Catalysed by 3-hydroxybutyryl-CoA dehydrogenase: 123062298, 123071057, 123079429.
L-Glutamate <=> L-Glutamine. 2 L-Glutamate + 2 Oxidized ferredoxin <=> L-Glutamine + 2-Oxoglutarate + 2 Reduced ferredoxin + 2 H+ (R00021, EC 1.4.7.1). Catalysed by glutamate synthase (ferredoxin): 123043871, 123051744, 123187649.
L-Glutamate <=> L-Glutamine. 2 L-Glutamate + NAD+ <=> L-Glutamine + 2-Oxoglutarate + NADH + H+ (R00093, EC 1.4.1.14). Catalysed by glutamate synthase (NADH): 123061864, 123070558, 123078967.
L-Glutamate <=> 2-Oxoglutarate. L-Glutamate + NAD+ + H2O <=> 2-Oxoglutarate + Ammonia + NADH + H+ (R00243, EC 1.4.1.3). Catalysed by glutamate dehydrogenase (NAD(P)+): 100682519, 123046199, 123054077, 123105375, 123113648, 123163076, 123189950.
2-Oxoglutarate <=> Succinyl-CoA. 2-Oxoglutarate + CoA + NAD+ <=> Succinyl-CoA + CO2 + NADH + H+ (R08549, EC 1.2.1.105). Catalysed by 2-oxoglutarate dehydrogenase E1 component: 123043482, 123045313, 123051342, 123053148, 123187295, 123189063; dihydrolipoyl dehydrogenase: 123038214, 123038886, 123108104, 123113336, 123114079, 123180227, 123180580, 123180603, 123189229; 2-oxoglutarate dehydrogenase E2 component (dihydrolipoamide succinyltransferase): 123043269, 123051135, 123086904, 123091065, 123096080, 123187089.
L-Glutamate <=> 4-Aminobutanoate. L-Glutamate <=> 4-Aminobutanoate + CO2 (R00261, EC 4.1.1.15). Catalysed by glutamate decarboxylase: 123041455, 123045593, 123049436, 123053432, 123059574, 123059834, 123066916, 123067006, 123068277, 123075872, 123076833, 123082841, 123085230, 123087067, 123090897, 123092844, 123095925, 123100106, 123185528, 123189339.
4-Aminobutanoate <=> Succinate semialdehyde. 4-Aminobutanoate + Pyruvate <=> Succinate semialdehyde + L-Alanine (R10178, EC 2.6.1.96). Catalysed by 4-aminobutyrate---pyruvate transaminase: 100682496, 123054284, 123156993, 123161053, 123165077, 123190180.
L-Glutamate <=> L-Glutamyl-tRNA(Glu). tRNA(Glu) + L-Glutamate + ATP <=> L-Glutamyl-tRNA(Glu) + Diphosphate + AMP (R05578, EC 6.1.1.17). Catalysed by glutamyl-tRNA synthetase: 123061078, 123065933, 123069667, 123078153, 123131902, 123135880, 123140811, 123143401, 123182885.
(S)-4-Amino-5-oxopentanoate <=> 5-Aminolevulinate. 5-Aminolevulinate <=> (S)-4-Amino-5-oxopentanoate (R02272, EC 5.4.3.8). Catalysed by glutamate-1-semialdehyde 2,1-aminomutase: 123151833, 123155954, 123164340.
5-Aminolevulinate <=> Porphobilinogen. 2 5-Aminolevulinate <=> Porphobilinogen + 2 H2O (R00036, EC 4.2.1.24). Catalysed by porphobilinogen synthase: 123132166.
Hydroxymethylbilane <=> Uroporphyrinogen III. Hydroxymethylbilane <=> Uroporphyrinogen III + H2O (R03165, EC 4.2.1.75). Catalysed by uroporphyrinogen-III synthase: 100037610, 123084682, 123093428.
Isocitrate <=> Glyoxylate. Isocitrate <=> Succinate + Glyoxylate (R00479, EC 4.1.3.1). Catalysed by isocitrate/methylisocitrate lyase: 100682407, 123044645, 123052517.
Isocitrate <=> 2-Oxoglutarate. Isocitrate + NAD+ <=> 2-Oxoglutarate + CO2 + NADH + H+ (R00709, EC 1.1.1.41). Catalysed by isocitrate dehydrogenase (NAD+): 123042750, 123045761, 123050649, 123053645, 123127465, 123127591, 123137280, 123137328, 123144538, 123144694, 123186578, 123189536.
3-Phospho-D-glycerate <=> 3-Phosphonooxypyruvate. 3-Phospho-D-glycerate + NAD+ <=> 3-Phosphonooxypyruvate + NADH + H+ (R01513, EC 1.1.1.95). Catalysed by D-3-phosphoglycerate dehydrogenase / 2-oxoglutarate reductase: 123047083, 123052547, 123054906, 123060717, 123128760, 123149377, 123159608, 123166656, 123181697, 123190747.

Name of this pathway: Microbial metabolism in diverse environments - Triticum aestivum (bread wheat)
KEGG pathway taes01120
Class: Pathway map
